Base excision repair - Pseudomonas fluorescens A506
KEGG pathway pfc03410
Organism: Pseudomonas fluorescens A506 (Prokaryotes > Bacteria > other Gammaproteobacteria > Pseudomonas)
Derived from the reference map by orthology, which does not show that the pathway is active here.
Class: Genetic Information Processing > Replication and repair

Base excision repair (BER) is the predominant DNA damage repair pathway for the processing of small base lesions, derived from oxidation and alkylation damages. BER is normally defined as DNA repair initiated by lesion-specific DNA glycosylases and completed by either of the two sub-pathways: short-patch BER where only one nucleotide is replaced and long-patch BER where 2-13 nucleotides are replaced. Each sub-pathway of BER relies on the formation of protein complexes that assemble at the site of the DNA lesion and facilitate repair in a coordinated fashion. This process of complex formation appears to provide an increase in specificity and efficiency to the BER pathway, thereby facilitating the maintenance of genome integrity by preventing the accumulation of highly toxic repair intermediates.

Genes
* nth (PflA506_1126): endonuclease III [K10773; EC 3.2.2.-, 4.2.99.18]
* ung (PflA506_1387): uracil-DNA glycosylase [K03648; EC 3.2.2.27]
* mutY (PflA506_0310): A/G-specific adenine glycosylase [K03575; EC 3.2.2.31]
* PflA506_4720: DNA-3-methyladenine glycosylase, putative [K03652; EC 3.2.2.21]
* mutM (PflA506_5090): formamidopyrimidine-DNA glycosylase [K10563; EC 3.2.2.23, 4.2.99.18]
* alkA (PflA506_4188): DNA-3-methyladenine glycosylase II [K01247; EC 3.2.2.21]
* tag_3 (PflA506_0011): DNA-3-methyladenine glycosylase I [K01246; EC 3.2.2.20]
* tag_1 (PflA506_2527): DNA-3-methyladenine glycosylase 1 [K01246; EC 3.2.2.20]
* mug (PflA506_2256): G/U mismatch-specific DNA glycosylase [K03649; EC 3.2.2.28]
* xth (PflA506_3253): exodeoxyribonuclease III [K01142; EC 3.1.11.2]
* PflA506_5271: exodeoxyribonuclease III, putative [K01142; EC 3.1.11.2]
* polA (PflA506_0078): DNA polymerase I [K02335; EC 2.7.7.7]
* recJ (PflA506_4306): single-stranded-DNA-specific exonuclease RecJ [K07462; EC 3.1.-.-]
* ligA (PflA506_3888): DNA ligase, NAD-dependent [K01972; EC 6.5.1.2]
* ligA (PflA506_5006): NAD-dependent DNA ligase adenylation domain protein [K01972; EC 6.5.1.2]
